Phosphatidylcholine Biosynthesis PC(16:1(9Z)/18:1(9Z)) (SMP0014339, PW015210)

Organism: Homo sapiens
Category: Metabolite Pathway / Metabolic

Summary
Phosphatidylcholines (PC) are a class of phospholipids that incorporate a phosphocholine headgroup into a diacylglycerol backbone. They are the most abundant phospholipid in eukaryotic cell membranes and has both structural and signalling roles. In eukaryotes, there exist two phosphatidylcholine biosynthesis pathways: the Kennedy pathway and the methylation pathway. The Kennedy pathway begins with the direct phosphorylation of free choline into phosphocholine followed by conversion into CDP-choline and subsequently phosphatidylcholine. It is the major synthesis route in animals. The methylation pathway involves the 3 successive methylations of phosphatidylethanolamine to form phosphatidylcholine. The first reaction of the Kennedy pathway involves the cytosol-localized enzyme choline/ethanolamine kinase catalyzing the conversion of choline into phosphocholine. Second, choline-phosphate cytidylyltransferase, localized to the endoplasmic reticulum membrane, catalyzes the conversion of phosphocholine to CDP-choline. Last, choline/ethanolaminephosphotransferase catalyzes phosphatidylcholine biosynthesis from CDP-choline. It requires either magnesium or manganese ions as cofactors. A parallel Kennedy pathway forms phosphatidylethanolamine from ethanolamine - the only difference being a different enzyme, ethanolamine-phosphate cytidylyltransferase, catalyzing the second step. Phosphatidylethanolamine is also synthesized from phosphatidylserine in the mitochondrial membrane by phosphatidylserine decarboxylase. Phosphatidylethanolamine funnels into the methylation pathway in which phosphatidylethanolamine N-methyltransferase (PEMT) then catalyzes three sequential N-methylation steps to convert phosphatidylethanolamine to phosphatidylcholine. PEMT uses S-adenosyl-L-methionine as a methyl donor.

Reactions
1. PS(16:1(9Z)/18:1(9Z)) => Carbon dioxide + PE(16:1(9Z)/18:1(9Z)); catalyst: Phosphatidylserine decarboxylase proenzyme (PISD)
2. PE(16:1(9Z)/18:1(9Z)) + S-Adenosylmethionine => S-Adenosylhomocysteine + PE-NMe(16:1(9Z)/18:1(9Z)); catalyst: Phosphatidylethanolamine N-methyltransferase (PEMT)
3. PE-NMe(16:1(9Z)/18:1(9Z)) + S-Adenosylmethionine => S-Adenosylhomocysteine + PE-NMe2(16:1(9Z)/18:1(9Z)); catalyst: Phosphatidylethanolamine N-methyltransferase (PEMT); EC 2.1.1.71
4. S-Adenosylmethionine + PE-NMe2(16:1(9Z)/18:1(9Z)) => S-Adenosylhomocysteine + PC(16:1(9Z)/18:1(9Z)); catalyst: Phosphatidylethanolamine N-methyltransferase (PEMT); EC 2.1.1.71
5. Ethanolamine + Adenosine triphosphate => Adenosine diphosphate + Hydrogen Ion + O-Phosphoethanolamine; catalyst: Choline kinase alpha (CHKA); EC 2.7.1.82
6. Cytidine triphosphate + O-Phosphoethanolamine => CDP-Ethanolamine + Pyrophosphate; catalyst: Ethanolamine-phosphate cytidylyltransferase (PCYT2); EC 2.7.7.14
7. CDP-Ethanolamine + DG(16:1(9Z)/18:1(9Z)/0:0) => Cytidine monophosphate + PE(16:1(9Z)/18:1(9Z)); catalyst: Choline/ethanolaminephosphotransferase 1 (CEPT1)
8. Choline + Adenosine triphosphate => Adenosine diphosphate + Phosphorylcholine; catalyst: Choline kinase alpha (CHKA)
9. Cytidine triphosphate + Phosphorylcholine => CDP-Choline + Pyrophosphate; catalyst: Choline-phosphate cytidylyltransferase A (PCYT1A); EC 2.7.7.15
10. DG(16:1(9Z)/18:1(9Z)/0:0) + CDP-Choline => Cytidine monophosphate + PC(16:1(9Z)/18:1(9Z)) + Hydrogen Ion; catalyst: Choline/ethanolaminephosphotransferase 1 (CEPT1)

Proteins
Phosphatidylethanolamine N-methyltransferase (PEMT, Q9UBM1); Phosphatidylserine decarboxylase proenzyme (PISD, Q9UG56); Ethanolamine-phosphate cytidylyltransferase (PCYT2, Q99447); Choline/ethanolaminephosphotransferase 1 (CEPT1, Q9Y6K0); Choline kinase alpha (CHKA, P35790); Choline-phosphate cytidylyltransferase A (PCYT1A, P49585)

Metabolites
Adenosine diphosphate; Adenosine triphosphate; CDP-Choline; CDP-Ethanolamine; Carbon dioxide; Choline; Cytidine monophosphate; Cytidine triphosphate; DG(16:1(9Z)/18:1(9Z)/0:0); Ethanolamine; Hydrogen Ion; O-Phosphoethanolamine; PC(16:1(9Z)/18:1(9Z)); PE(16:1(9Z)/18:1(9Z)); PE-NMe(16:1(9Z)/18:1(9Z)); PE-NMe2(16:1(9Z)/18:1(9Z)); PS(16:1(9Z)/18:1(9Z)); Phosphorylcholine; Pyrophosphate; S-Adenosylhomocysteine; S-Adenosylmethionine

References
PMID 19915674, PMID 22791820, PMID 10893425, PMID 24387990, PMID 24387991, PMID 7918629, PMID 9083101, PMID 14702039